Organism: Bos taurus
Category: Metabolic

Description
A triglyceride (TG, triacylglycerol, TAG, or triacylglyceride) is an ester derived from glycerol and three fatty acids. Triglycerides are the main constituents of body fat in humans and other animals, as well as vegetable fat. They are also present in the blood to enable the bidirectional transference of adipose fat and blood glucose from the liver, and are a major component of human skin oils (Wikipedia). De novo biosynthesis of triglycerides is also known as the phosphatidic acid pathway, and it is mainly associated with the liver and adipose tissue. All membrane-localized enzymes are coloured dark green in the image. First, dihydroxyacetone phosphate (or glycerone phosphate) from glycolysis is used by the cytosolic enzyme glycerol-3-phosphate dehydrogenase [NAD(+)] to synthesize sn-glycerol 3-phosphate. Second, the mitochondrial outer membrane enzyme glycerol-3-phosphate acyltransferase esterifies an acyl-group to the sn-1 position of sn-glycerol 3-phosphate to form 1-acyl-sn-glycerol 3-phosphate (lysophosphatidic acid or LPA). The next three steps are localized to the endoplasmic reticulum membrane. The enzyme 1-acyl-sn-glycerol-3-phosphate acyltransferase converts LPA into phosphatidic acid (1,2-diacyl-sn-glycerol 3-phosphate) by esterifying an acyl-group to the sn-2 position of the glycerol backbone. Next, magnesium-dependent phosphatidate phosphatase catalyzes the conversion of phosphatidic acid into diacylglycerol. Last, the enzyme diacylglycerol O-acyltransferase synthesizes triacylglycerol from diacylglycerol and a fatty acyl-CoA.

Reactions and transport
1. NADH + Dihydroxyacetone phosphate + Hydrogen Ion => NAD + Glycerol 3-phosphate; catalysed by Glycerol-3-phosphate dehydrogenase [NAD(+)], cytoplasmic (GPD1)
2. Decanoyl-CoA + Glycerol 3-phosphate => Coenzyme A + LPA(10:0/0:0); catalysed by Dihydroxyacetone phosphate acyltransferase (GNPAT)
3. Transport: LPA(10:0/0:0) [Mitochondrial Outer Membrane] => LPA(10:0/0:0) [Endoplasmic Reticulum Membrane]
4. LPA(10:0/0:0) + Isotridecanoyl-CoA => Coenzyme A + PA(10:0/i-13:0); catalysed by 1-acyl-sn-glycerol-3-phosphate acyltransferase alpha (AGPAT1)
5. Water + PA(10:0/i-13:0) => DG(10:0/i-13:0/0:0) + Phosphate; catalysed by Lipin 1 (LPIN1)
6. Isotetracosanoyl-CoA + DG(10:0/i-13:0/0:0) => TG(10:0/i-13:0/i-24:0) + Coenzyme A; catalysed by Diacylglycerol O-acyltransferase 1 (DGAT1)

Linked pathways
Glycolysis via Dihydroxyacetone phosphate

Proteins
Glycerol-3-phosphate dehydrogenase [NAD(+)], cytoplasmic (GPD1, Q5EA88); Dihydroxyacetone phosphate acyltransferase (GNPAT, A4IF87); Lipin 1 (LPIN1, E1BPE8); Diacylglycerol O-acyltransferase 1 (DGAT1, Q8MK44); 1-acyl-sn-glycerol-3-phosphate acyltransferase alpha (AGPAT1, Q95JH2)

Metabolites
Coenzyme A; DG(10:0/i-13:0/0:0); Decanoyl-CoA; Dihydroxyacetone phosphate; Glycerol 3-phosphate; Hydrogen Ion; Isotetracosanoyl-CoA; Isotridecanoyl-CoA; LPA(10:0/0:0); NAD; NADH; PA(10:0/i-13:0); Phosphate; TG(10:0/i-13:0/i-24:0); Water

Pathway: De Novo Triacylglycerol Biosynthesis TG(10:0/i-13:0/i-24:0) (SMP0108863, PW109906)